AGORA2 Escherichia coli DEC1A: Nitrogen metabolism
Organism: Escherichia coli DEC1A
4 reactions and 4 genes.

- H2O + NAD+ + Ammonium ⇌ 2 H+ + Hydroxylamine + NADH in the cytosol. NADH:hydroxylamine oxidoreductase, encoded by WP_000458817.1 or BE46_RS18605.
- NADH + 2 Nitric oxide + 2 O2 → H+ + NAD+ + 2 Nitrate in the cytosol. nitric oxide dioxygenase (EC 1.14.12.17), encoded by 868133.3.2938_88.peg.
- NADPH + 2 Nitric oxide + 2 O2 → H+ + NADP+ + 2 Nitrate in the cytosol. nitric oxide dioxygenase (EC 1.14.12.17), encoded by 868133.3.2938_88.peg.
- H2O + 2 H+ + (-)-Ureidoglycolate → CO2 + glyoxylate + 2 Ammonium in the cytosol. Ureidoglycolate hydrolase (EC 3.5.3.19), encoded by BE46_RS20365.